# Caprolactam degradation - Halomonas sp. A020
KEGG pathway haaz00930
Organism: Halomonas sp. A020 (Prokaryotes > Bacteria > other Gammaproteobacteria > Halomonas)
Genes are placed on KEGG's reference pathway by orthology. The organism may not use every step.
Class: Metabolism > Xenobiotics biodegradation and metabolism

Reactions:
- Adipyl-CoA => 5-Carboxy-2-pentenoyl-CoA. Adipyl-CoA + FAD <=> 5-Carboxy-2-pentenoyl-CoA + FADH2 (R06943, EC 1.3.99.-). Catalysed by acyl-CoA dehydrogenase: HaloA020_28340.
- 5-Carboxy-2-pentenoyl-CoA => (3S)-3-Hydroxyadipyl-CoA. 5-Carboxy-2-pentenoyl-CoA + H2O <=> (3S)-3-Hydroxyadipyl-CoA (R06942, EC 4.2.1.17). Catalysed by 3-hydroxyacyl-CoA dehydrogenase / enoyl-CoA hydratase / 3-hydroxybutyryl-CoA epimerase / enoyl-CoA isomerase: fadB (HaloA020_25040).
- (3S)-3-Hydroxyadipyl-CoA => 3-Oxoadipyl-CoA. (3S)-3-Hydroxyadipyl-CoA + NAD+ <=> 3-Oxoadipyl-CoA + NADH + H+ (R06941, EC 1.1.1.35). Catalysed by 3-hydroxyacyl-CoA dehydrogenase / enoyl-CoA hydratase / 3-hydroxybutyryl-CoA epimerase / enoyl-CoA isomerase: fadB.
